Glycosphingolipid metabolism in Homo sapiens
Subsystem of Recon205_20150128 (opencobra/cobratoolbox), a genome-scale metabolic model of Homo sapiens. It holds 14 reactions and 5 genes.

reaction | equation | compartment | EC | gene rule | PMID
RE2677C: RE2677 | UDP-D-galactose(2-) + N-acylsphingosine => H+ + UDP + D-galactosyl-N-acylsphingosine | cytosol | 2.4.1.47 | - | 423891, 9125199
RE2666C: RE2666 | UDP-D-galactose(2-) + D-galactosyl-N-acylsphingosine => H+ + UDP + Digalactosylceramide | cytosol | - | - | 7930586
RE2677E: RE2677 | UDP-D-galactose(2-) + N-acylsphingosine => H+ + UDP + D-galactosyl-N-acylsphingosine | extracellular space | 2.4.1.47 | - | 423891, 9125199
RE2677G: RE2677 | UDP-D-galactose(2-) + N-acylsphingosine => H+ + UDP + D-galactosyl-N-acylsphingosine | Golgi apparatus | 2.4.1.47 | - | 423891, 9125199
RE2666G: RE2666 | UDP-D-galactose(2-) + D-galactosyl-N-acylsphingosine => H+ + UDP + Digalactosylceramide | Golgi apparatus | - | B4GALT6 | 7930586
RE2677N: RE2677 | UDP-D-galactose(2-) + N-acylsphingosine => H+ + UDP + D-galactosyl-N-acylsphingosine | nucleus | 2.4.1.47 | - | 423891, 9125199
RE2677R: RE2677 | N-acylsphingosine + UDP-D-galactose(2-) => H+ + UDP + D-galactosyl-N-acylsphingosine | endoplasmic reticulum | 2.4.1.47 | (UGT8) or (B4GALT6) | 423891, 9125199
RE2680C: RE2680 | UDP-D-galactose(2-) + D-glucosyl-N-acylsphingosine => H+ + UDP + beta-D-Galactosyl-1,4-beta-D-glucosylceramide | cytosol | - | - | 11172001
RE2722C: RE2722 | (2R,3S,4R,5R)-5-(6-amino-9H-purin-9-yl)-4-hydroxy-2-({[(sulfonatooxy)phosphinato]oxy}methyl)oxolan-3-yl phosphate + beta-D-Galactosyl-1,4-beta-D-glucosylceramide => adenosine 3',5'-bismonophosphate(4-) + Lactosylceramide sulfate | cytosol | 2.8.2.11 | (GAL3ST1) or (SULT1A3) | 1330860 Closed in the default model.
RE2680G: RE2680 | UDP-D-galactose(2-) + D-glucosyl-N-acylsphingosine => H+ + UDP + beta-D-Galactosyl-1,4-beta-D-glucosylceramide | Golgi apparatus | - | B4GALT6 | 11172001
RE2717L: RE2717 | H2O + psychosine(1+) <=> sphingosine(1+) + D-Galactose | lysosome | 3.2.1.46 | GALC | 8281145
RE2718C: RE2718 | (2R,3S,4R,5R)-5-(6-amino-9H-purin-9-yl)-4-hydroxy-2-({[(sulfonatooxy)phosphinato]oxy}methyl)oxolan-3-yl phosphate + psychosine(1+) => H+ + adenosine 3',5'-bismonophosphate(4-) + Psychosine sulfate | cytosol | 2.8.2.11 | (GAL3ST1) or (SULT1A3) | 1330860
RE2718G: RE2718 | (2R,3S,4R,5R)-5-(6-amino-9H-purin-9-yl)-4-hydroxy-2-({[(sulfonatooxy)phosphinato]oxy}methyl)oxolan-3-yl phosphate + psychosine(1+) => H+ + adenosine 3',5'-bismonophosphate(4-) + Psychosine sulfate | Golgi apparatus | 2.8.2.11 | GAL3ST1 | 1330860
RE2722G: RE2722 | galactosyl glucosyl ceramide + (2R,3S,4R,5R)-5-(6-amino-9H-purin-9-yl)-4-hydroxy-2-({[(sulfonatooxy)phosphinato]oxy}methyl)oxolan-3-yl phosphate => adenosine 3',5'-bismonophosphate(4-) + Lactosylceramide sulfate | Golgi apparatus | 2.8.2.11 | GAL3ST1 | 1330860 Closed in the default model.

Genes: B4GALT6, UGT8, GALC, GAL3ST1, SULT1A3